Organism: Pseudomonas aeruginosa
Category: Metabolite Pathway / Metabolic
Propagated by homology from SMP0001625

Summary
Phospholipids are membrane components in P. aeruginosa. All phospholipids contain sn-glycerol-3-phosphate esterified with fatty acids at the sn-1 and sn-2 positions. The reaction starts from a glycerone phosphate (dihydroxyacetone phosphate) produced in glycolysis. The glycerone phosphate is transformed into an sn-glycerol 3-phosphate (glycerol 3 phosphate) by NADPH-driven glycerol-3-phosphate dehydrogenase. sn-Glycerol 3-phosphate is transformed to a 1-acyl-sn-glycerol 3-phosphate (lysophosphatidic acid). This can be achieved by an sn-glycerol-3-phosphate acyltransferase that interacts either with a long-chain acyl-CoA or with an acyl-[acp]. The 1-acyl-sn-glycerol 3-phosphate is transformed into a 1,2-diacyl-sn-glycerol 3-phosphate (phosphatidic acid) through a 1-acylglycerol-3-phosphate O-acyltransferase. This compound is then converted into a CPD-diacylglycerol through a CTP phosphatidate cytididyltransferase. CPD-diacylglycerol can be transformed either into an L-1-phosphatidylserine or an L-1-phosphatidylglycerol-phosphate through a phosphatidylserine synthase or a phosphatidylglycerophosphate synthase, respectively. The L-1-phosphatidylserine transforms into L-1-phosphatidylethanolamine through a phosphatidylserine decarboxylase. On the other hand, L-1-phosphatidylglycerol-phosphate gets transformed into an L-1-phosphatidyl-glycerol through a phosphatidylglycerophosphatase. These 2 products combine to produce a cardiolipin and an ethanolamine. The L-1 phosphatidyl-glycerol can also interact with cardiolipin synthase resulting in a glycerol and a cardiolipin.

Proteins
Cardiolipin synthase A (clsA, B7V5T6); acyl-[acp]; Phosphatidylserine decarboxylase proenzyme (psd, A6VD70); Glycerol-3-phosphate acyltransferase (plsB, B7V2U0)

Metabolites
CDP-DG(16:1(9Z)/17:0cycw7); CDP-DG(18:1(9Z)/16:1(9Z)); CL(18:1(9Z)/16:1(9Z)/16:1(9Z)/17:0cycw7); Carbon dioxide; Coenzyme A; Cytidine monophosphate; Cytidine triphosphate; Dihydroxyacetone phosphate; Ethanolamine; Glycerol; Glycerol 3-phosphate; Hydrogen Ion; L-Serine; LPA(18:1(9Z)/0:0); NADP; NADPH; Oleoyl-CoA; PA(18:1(9Z)/16:1(9Z)); PE(18:1(9Z)/16:1(9Z)); PG(16:1(9Z)/17:0cycw7); PG(18:1(9Z)/16:1(9Z)); PGP(16:1(9Z)/17:0cycw7); PS(18:1(9Z)/16:1(9Z)); Palmitoleyl-CoA; Phosphate; Pyrophosphate; Water; a holo-[acyl-carrier protein]

Steps
1. Dihydroxyacetone phosphate + Hydrogen Ion + NADPH => NADP + Glycerol 3-phosphate; enzyme: glycerol-3-phosphate dehydrogenase (aerobic); EC 1.1.1.94
2. acyl-[acp] + Glycerol 3-phosphate => a holo-[acyl-carrier protein] + LPA(18:1(9Z)/0:0); enzyme: Glycerol-3-phosphate acyltransferase (plsB); EC 2.3.1.15
3. LPA(18:1(9Z)/0:0) + acyl-[acp] => a holo-[acyl-carrier protein] + PA(18:1(9Z)/16:1(9Z)); EC 2.3.1.51
4. PA(18:1(9Z)/16:1(9Z)) + Cytidine triphosphate + Hydrogen Ion => CDP-DG(18:1(9Z)/16:1(9Z)) + Pyrophosphate
5. L-Serine + CDP-DG(18:1(9Z)/16:1(9Z)) => Cytidine monophosphate + Hydrogen Ion + PS(18:1(9Z)/16:1(9Z))
6. Hydrogen Ion + PS(18:1(9Z)/16:1(9Z)) => PE(18:1(9Z)/16:1(9Z)) + Carbon dioxide; enzyme: Phosphatidylserine decarboxylase proenzyme (psd)
7. LPA(18:1(9Z)/0:0) + Palmitoleyl-CoA => Coenzyme A + PA(18:1(9Z)/16:1(9Z))
8. CDP-DG(16:1(9Z)/17:0cycw7) + Glycerol 3-phosphate => Cytidine monophosphate + PGP(16:1(9Z)/17:0cycw7) + Hydrogen Ion; EC 2.7.8.5
9. Water + PGP(16:1(9Z)/17:0cycw7) => PG(16:1(9Z)/17:0cycw7) + Phosphate; enzyme: phosphatidylglycerophosphatase
10. PG(16:1(9Z)/17:0cycw7) + PG(18:1(9Z)/16:1(9Z)) => Glycerol + CL(18:1(9Z)/16:1(9Z)/16:1(9Z)/17:0cycw7); enzyme: cardiolipin synthase (clsA); EC 2.7.8.-
11. PE(18:1(9Z)/16:1(9Z)) + PG(16:1(9Z)/17:0cycw7) => Ethanolamine + CL(18:1(9Z)/16:1(9Z)/16:1(9Z)/17:0cycw7)
12. Oleoyl-CoA + Glycerol 3-phosphate => Coenzyme A + LPA(18:1(9Z)/0:0); enzyme: Glycerol-3-phosphate acyltransferase (plsB)

Linked pathways
Glycolysis and Pyruvate Dehydrogenase (SMP0000807) via Dihydroxyacetone phosphate

References
PMID 17038190, PMID 28767643, PMID 8654980, PMID 10984043, PMID 19047519

Pathway: Phospholipid Biosynthesis CL(18:1(9Z)/16:1(9Z)/16:1(9Z)/17:0cycw7) (SMP0121935, PW123243)